# Ribosome - Rhodococcoides fascians PBTS 2
KEGG pathway rhs03010
Organism: Rhodococcoides fascians PBTS 2 (Prokaryotes > Bacteria > Actinomycetota > Rhodococcoides)
Genes are placed on KEGG's reference pathway by orthology. The organism may not use every step.
Class: Genetic Information Processing > Translation

## Genes
A3Q41_00040: 16S ribosomal RNA [K01977]
A3Q41_00123: 16S ribosomal RNA [K01977]
A3Q41_04158: 16S ribosomal RNA [K01977]
A3Q41_04665: 16S ribosomal RNA [K01977]
A3Q41_00039: 23S ribosomal RNA [K01980]
A3Q41_00122: 23S ribosomal RNA [K01980]
A3Q41_04157: 23S ribosomal RNA [K01980]
A3Q41_04664: 23S ribosomal RNA [K01980]
A3Q41_00038: 5S ribosomal RNA [K01985]
A3Q41_00121: 5S ribosomal RNA [K01985]
A3Q41_04156: 5S ribosomal RNA [K01985]
A3Q41_04663: 5S ribosomal RNA [K01985]
rpsA_2 (A3Q41_04193): 30S ribosomal protein S1 [K02945]
rpsB (A3Q41_03607): 30S ribosomal protein S2 [K02967]
rpsC (A3Q41_03162): 30S ribosomal protein S3 [K02982]
rpsD (A3Q41_03190): 30S ribosomal protein S4 [K02986]
rpsE (A3Q41_03179): 30S ribosomal protein S5 [K02988]
rpsF (A3Q41_01630): 30S ribosomal protein S6 [K02990]
rpsG (A3Q41_00333): 30S ribosomal protein S7 [K02992]
rpsH (A3Q41_03176): 30S ribosomal protein S8 [K02994]
rpsI (A3Q41_03206): 30S ribosomal protein S9 [K02996]
rpsJ (A3Q41_03155): 30S ribosomal protein S10 [K02946]
rpsK (A3Q41_03189): 30S ribosomal protein S11 [K02948]
rpsL (A3Q41_00334): 30S ribosomal protein S12 [K02950]
rpsM (A3Q41_03188): 30S ribosomal protein S13 [K02952]
rpsN (A3Q41_02762): 30S ribosomal protein S14 [K02954]
rpsZ (A3Q41_03173): 30S ribosomal protein S14 type Z [K02954]
rpsO (A3Q41_03672): 30S ribosomal protein S15 [K02956]
rpsP (A3Q41_03588): 30S ribosomal protein S16 [K02959]
rpsQ (A3Q41_03165): 30S ribosomal protein S17 [K02961]
rpsR1_1 (A3Q41_01632): 30S ribosomal protein S18 1 [K02963]
rpsR1_2 (A3Q41_02761): 30S ribosomal protein S18 1 [K02963]
rpsS (A3Q41_03160): 30S ribosomal protein S19 [K02965]
rpsT (A3Q41_04472): 30S ribosomal protein S20 [K02968]
rplA (A3Q41_00460): 50S ribosomal protein L1 [K02863]
rplB (A3Q41_03159): 50S ribosomal protein L2 [K02886]
rplC (A3Q41_03156): 50S ribosomal protein L3 [K02906]
rplD (A3Q41_03157): 50S ribosomal protein L4 [K02926]
rplE (A3Q41_03172): 50S ribosomal protein L5 [K02931]
rplF (A3Q41_03177): 50S ribosomal protein L6 [K02933]
rplI (A3Q41_01633): 50S ribosomal protein L9 [K02939]
rplJ (A3Q41_00406): 50S ribosomal protein L10 [K02864]
rplK (A3Q41_00461): 50S ribosomal protein L11 [K02867]
rplL_1 (A3Q41_00405): 50S ribosomal protein L7/L12 [K02935]
rplM (A3Q41_03205): 50S ribosomal protein L13 [K02871]
rplN (A3Q41_03170): 50S ribosomal protein L14 [K02874]
rplO (A3Q41_03181): 50S ribosomal protein L15 [K02876]
rplP (A3Q41_03163): 50S ribosomal protein L16 [K02878]
rplQ (A3Q41_03192): 50S ribosomal protein L17 [K02879]
rplR (A3Q41_03178): 50S ribosomal protein L18 [K02881]
rplS (A3Q41_03595): 50S ribosomal protein L19 [K02884]
rplT (A3Q41_04177): 50S ribosomal protein L20 [K02887]
rplU (A3Q41_04506): 50S ribosomal protein L21 [K02888]
rplV (A3Q41_03161): 50S ribosomal protein L22 [K02890]
rplW (A3Q41_03158): 50S ribosomal protein L23 [K02892]
rplX (A3Q41_03171): 50S ribosomal protein L24 [K02895]
rplY (A3Q41_02828): 50S ribosomal protein L25 [K02897]
rpmA (A3Q41_04505): 50S ribosomal protein L27 [K02899]
rpmB_1 (A3Q41_02764): 50S ribosomal protein L28 [K02902]
rpmB_2 (A3Q41_03563): 50S ribosomal protein L28 [K02902]
rpmC (A3Q41_03164): 50S ribosomal protein L29 [K02904]
rpmD (A3Q41_03180): 50S ribosomal protein L30 [K02907]
rpmE (A3Q41_00060): 50S ribosomal protein L31 [K02909]
rpmE2 (A3Q41_02766): 50S ribosomal protein L31 type [K02909]
rpmF_1 (A3Q41_02767): 50S ribosomal protein L32 [K02911]
rpmF_2 (A3Q41_03572): 50S ribosomal protein L32 [K02911]
rpmG2_1 (A3Q41_00467): 50S ribosomal protein L33 2 [K02913]
rpmG2_2 (A3Q41_02763): 50S ribosomal protein L33 2 [K02913]
rpmI (A3Q41_04178): 50S ribosomal protein L35 [K02916]
rpmJ_1 (A3Q41_03187): 50S ribosomal protein L36 [K02919]
rpmJ_2 (A3Q41_03485): 50S ribosomal protein L36 [K02919]
